Pathway: Microbial metabolism in diverse environments - Bacillus anthracis SVA11 (part 2 of 2)
KEGG pathway bans01120
Organism: Bacillus anthracis SVA11 (Prokaryotes > Bacteria > Bacilli > Bacillus)
Projected from a reference pathway through KEGG orthologs, so not all of it need apply to this organism.

## Further reactions
  Pyruvate <=> Acetyl-CoA. Pyruvate + CoA + NAD+ <=> Acetyl-CoA + CO2 + NADH + H+ (R00209, EC 1.2.1.104). Catalysed by pyruvate dehydrogenase E1 component subunit alpha: BAPAT_4013; pyruvate dehydrogenase E1 component subunit beta: BAPAT_4012; dihydrolipoyl dehydrogenase: BAPAT_2664, BAPAT_4010, BAPAT_4206; pyruvate dehydrogenase E2 component (dihydrolipoyllysine-residue acetyltransferase): BAPAT_2665, BAPAT_4011.
  Pyruvate <=> Acetyl-CoA. Acetyl-CoA + Formate <=> CoA + Pyruvate (R00212, EC 2.3.1.54). Catalysed by formate C-acetyltransferase: BAPAT_0485.
  Succinate semialdehyde <=> Succinate. Succinate semialdehyde + NAD+ + H2O <=> Succinate + NADH + H+ (R00713, EC 1.2.1.16). Catalysed by succinate-semialdehyde dehydrogenase / glutarate-semialdehyde dehydrogenase: BAPAT_0304.
  Succinate semialdehyde <=> Succinate. Succinate semialdehyde + NADP+ + H2O <=> Succinate + NADPH + H+ (R00714, EC 1.2.1.16, 1.2.1.79). Catalysed by succinate-semialdehyde dehydrogenase / glutarate-semialdehyde dehydrogenase: BAPAT_0304.
  (S)-3-Hydroxybutanoyl-CoA <=> Acetoacetyl-CoA. (S)-3-Hydroxybutanoyl-CoA + NADP+ <=> Acetoacetyl-CoA + NADPH + H+ (R01976, EC 1.1.1.157). Catalysed by 3-hydroxybutyryl-CoA dehydrogenase: BAPAT_5357.
  L-Glutamate <=> L-Glutamine. 2 L-Glutamate + NADP+ <=> L-Glutamine + 2-Oxoglutarate + NADPH + H+ (R00114, EC 1.4.1.13). Catalysed by glutamate synthase (NADPH) large chain: BAPAT_0506.
  L-Glutamate <=> 2-Oxoglutarate. L-Glutamate + NAD+ + H2O <=> 2-Oxoglutarate + Ammonia + NADH + H+ (R00243, EC 1.4.1.2). Catalysed by glutamate dehydrogenase: BAPAT_1427.
  2-Oxoglutarate <=> Succinyl-CoA. 2-Oxoglutarate + CoA + NAD+ <=> Succinyl-CoA + CO2 + NADH + H+ (R08549, EC 1.2.1.105). Catalysed by 2-oxoglutarate dehydrogenase E1 component: BAPAT_1197; dihydrolipoyl dehydrogenase: BAPAT_2664, BAPAT_4010, BAPAT_4206; 2-oxoglutarate dehydrogenase E2 component (dihydrolipoamide succinyltransferase): BAPAT_1196.
  4-Aminobutanoate <=> Succinate semialdehyde. 4-Aminobutanoate + 2-Oxoglutarate <=> Succinate semialdehyde + L-Glutamate (R01648, EC 2.6.1.19). Catalysed by 4-aminobutyrate aminotransferase / (S)-3-amino-2-methylpropionate transaminase / 5-aminovalerate transaminase: BAPAT_0302.
  L-Glutamyl-tRNA(Glu) <=> (S)-4-Amino-5-oxopentanoate. L-Glutamyl-tRNA(Glu) + NADPH + H+ <=> (S)-4-Amino-5-oxopentanoate + tRNA(Glu) + NADP+ (R04109, EC 1.2.1.70). Catalysed by glutamyl-tRNA reductase: BAPAT_4511.
  (S)-4-Amino-5-oxopentanoate <=> 5-Aminolevulinate. 5-Aminolevulinate <=> (S)-4-Amino-5-oxopentanoate (R02272, EC 5.4.3.8). Catalysed by glutamate-1-semialdehyde 2,1-aminomutase: BAPAT_0507, BAPAT_4506.
  5-Aminolevulinate <=> Porphobilinogen. 2 5-Aminolevulinate <=> Porphobilinogen + 2 H2O (R00036, EC 4.2.1.24). Catalysed by porphobilinogen synthase: BAPAT_4507.
  Porphobilinogen <=> Hydroxymethylbilane. 4 Porphobilinogen + H2O <=> Hydroxymethylbilane + 4 Ammonia (R00084, EC 2.5.1.61). Catalysed by hydroxymethylbilane synthase: BAPAT_4509.
  Hydroxymethylbilane <=> Uroporphyrinogen III. Hydroxymethylbilane <=> Uroporphyrinogen III + H2O (R03165, EC 4.2.1.75). Catalysed by uroporphyrinogen-III synthase: BAPAT_4508; uroporphyrinogen III methyltransferase / synthase: BAPAT_2050.
  Uroporphyrinogen III <=> Precorrin 2. 2 S-Adenosyl-L-methionine + Uroporphyrinogen III <=> 2 S-Adenosyl-L-homocysteine + Precorrin 2 (R03194, EC 2.1.1.107). Catalysed by uroporphyrin-III C-methyltransferase: BAPAT_1363; uroporphyrinogen III methyltransferase / synthase: BAPAT_2050.
  Isocitrate <=> Glyoxylate. Isocitrate <=> Succinate + Glyoxylate (R00479, EC 4.1.3.1). Catalysed by isocitrate/methylisocitrate lyase: BAPAT_1072.
  3-Phospho-D-glycerate <=> 3-Phosphonooxypyruvate. 3-Phospho-D-glycerate + NAD+ <=> 3-Phosphonooxypyruvate + NADH + H+ (R01513, EC 1.1.1.95). Catalysed by D-3-phosphoglycerate dehydrogenase / 2-oxoglutarate reductase: BAPAT_3176.
  D-Glyceraldehyde 3-phosphate <=> 3-Phospho-D-glycerate. D-Glyceraldehyde 3-phosphate + NADP+ + H2O <=> 3-Phospho-D-glycerate + NADPH + H+ (R01058, EC 1.2.1.9). Catalysed by glyceraldehyde-3-phosphate dehydrogenase (NADP+): BAPAT_0818.
  Glycerone phosphate <=> Methylglyoxal. Glycerone phosphate <=> Methylglyoxal + Orthophosphate (R01016, EC 4.2.3.3). Catalysed by methylglyoxal synthase: BAPAT_1469.
  D-Ribose 5-phosphate <=> 5-Phospho-alpha-D-ribose 1-diphosphate. ATP + D-Ribose 5-phosphate <=> AMP + 5-Phospho-alpha-D-ribose 1-diphosphate (R01049, EC 2.7.6.1). Catalysed by ribose-phosphate pyrophosphokinase: BAPAT_0047.
  D-Lysine <=> 6-Amino-2-oxohexanoate. D-Lysine + 2-Oxo acid <=> 6-Amino-2-oxohexanoate + D-Amino acid (R02851, EC 2.6.1.21). Catalysed by D-alanine transaminase: BAPAT_2155, BAPAT_5244.
  L-Serine <=> O-Acetyl-L-serine. L-Serine + Acetyl-CoA <=> O-Acetyl-L-serine + CoA (R00586, EC 2.3.1.30). Catalysed by serine O-acetyltransferase: BAPAT_0086.
  Hydrogen sulfide + O-Acetyl-L-serine <=> Acetate + L-Cysteine. O-Acetyl-L-serine + Hydrogen sulfide <=> L-Cysteine + Acetate (R00897, EC 2.5.1.47). Catalysed by cysteine synthase: BAPAT_0065, BAPAT_1746.
  L-Serine <=> 5,10-Methylenetetrahydromethanopterin. L-Serine + 5,6,7,8-Tetrahydromethanopterin <=> 5,10-Methylenetetrahydromethanopterin + Glycine + H2O (R09099, EC 2.1.2.1). Catalysed by glycine hydroxymethyltransferase: BAPAT_5330.
  2-Phospho-D-glycerate <=> 3-Phospho-D-glycerate (R01518, EC 5.4.2.11, 5.4.2.12). Catalysed by 2,3-bisphosphoglycerate-dependent phosphoglycerate mutase: BAPAT_1663, BAPAT_1983, BAPAT_2381, BAPAT_3712, BAPAT_4992; 2,3-bisphosphoglycerate-independent phosphoglycerate mutase: BAPAT_5144.
  alpha-D-Glucose 6-phosphate <=> beta-D-Fructose 6-phosphate (R02740, EC 5.3.1.9). Catalysed by glucose-6-phosphate isomerase: BAPAT_4920.
  Homogentisate <=> 4-Maleylacetoacetate. Homogentisate + Oxygen <=> 4-Maleylacetoacetate (R02519, EC 1.13.11.5). Catalysed by homogentisate 1,2-dioxygenase: BAPAT_0229.
  Formate <=> CO2. Formate + NAD+ <=> H+ + CO2 + NADH (R00519, EC 1.17.1.9). Catalysed by formate dehydrogenase major subunit: BAPAT_0567, BAPAT_3477.
  2,3-Dihydroxytoluene <=> 2-Hydroxy-6-keto-2,4-heptadienoate. 2,3-Dihydroxytoluene + Oxygen <=> 2-Hydroxy-6-keto-2,4-heptadienoate (R04089, EC 1.13.11.2). Catalysed by catechol 2,3-dioxygenase: BAPAT_3434, BAPAT_4403.
  S-(Hydroxymethyl)glutathione <=> S-Formylglutathione. S-(Hydroxymethyl)glutathione + NAD+ <=> S-Formylglutathione + NADH + H+ (R06983, EC 1.1.1.284). Catalysed by S-(hydroxymethyl)glutathione dehydrogenase / alcohol dehydrogenase: BAPAT_3004.
  D-Gluconic acid <=> 6-Phospho-D-gluconate. ATP + D-Gluconic acid <=> ADP + 6-Phospho-D-gluconate (R01737, EC 2.7.1.12). Catalysed by gluconokinase: BAPAT_0159, BAPAT_3281.
  D-Gluconic acid <=> 2-Keto-D-gluconic acid. D-Gluconic acid + NADP+ <=> 2-Keto-D-gluconic acid + NADPH + H+ (R01739, EC 1.1.1.215). Catalysed by glyoxylate/hydroxypyruvate/2-ketogluconate reductase: BAPAT_4925.
  L-Aspartate 4-semialdehyde <=> (2S,4S)-4-Hydroxy-2,3,4,5-tetrahydrodipicolinate. L-Aspartate 4-semialdehyde + Pyruvate <=> (2S,4S)-4-Hydroxy-2,3,4,5-tetrahydrodipicolinate + H2O (R10147, EC 4.3.3.7). Catalysed by 4-hydroxy-tetrahydrodipicolinate synthase: BAPAT_2721, BAPAT_3771.
  3-Hydroxypimeloyl-CoA <=> 3-Oxopimeloyl-CoA. 3-Hydroxypimeloyl-CoA + NAD+ <=> 3-Oxopimeloyl-CoA + NADH + H+ (R05305, EC 1.1.1.35). Catalysed by 3-hydroxyacyl-CoA dehydrogenase: BAPAT_5033.
  3-Oxopimeloyl-CoA <=> Glutaryl-CoA. 3-Oxopimeloyl-CoA + CoA <=> Glutaryl-CoA + Acetyl-CoA (R05586, EC 2.3.1.16). Catalysed by acetyl-CoA acyltransferase: BAPAT_5032.
  Ammonia <=> L-Glutamine. ATP + L-Glutamate + Ammonia <=> ADP + Orthophosphate + L-Glutamine (R00253, EC 6.3.1.2). Catalysed by glutamine synthetase: BAPAT_3667.
  Acrylic acid <=> Acrylamide. Acrylic acid + Ammonia <=> Acrylamide + H2O (R05551, EC 3.5.1.4). Catalysed by amidase: BAPAT_1835, BAPAT_1979, BAPAT_2491.
  3'-Phosphoadenylyl sulfate <=> Adenylyl sulfate. 3'-Phosphoadenylyl sulfate + H2O <=> Adenylyl sulfate + Orthophosphate (R00508, EC 3.1.3.7). Catalysed by bifunctional oligoribonuclease and PAP phosphatase NrnA: BAPAT_4653.
  O-Succinyl-L-homoserine + Hydrogen sulfide <=> L-Homocysteine + Succinate (R01288, EC 2.5.1.48). Catalysed by cystathionine gamma-synthase: BAPAT_4298.
  Thiosulfate <=> Sulfite. Thiosulfate + Cyanide ion <=> Sulfite + Thiocyanate (R01931, EC 2.8.1.1). Catalysed by thiosulfate/3-mercaptopyruvate sulfurtransferase: BAPAT_1513.
  D-Glucose 1-phosphate <=> UDP-glucose. UTP + D-Glucose 1-phosphate <=> Diphosphate + UDP-glucose (R00289, EC 2.7.7.9). Catalysed by UTP--glucose-1-phosphate uridylyltransferase: BAPAT_4942, BAPAT_pXO10123.
  UDP-glucose <=> UDP-glucuronate. UDP-glucose + H2O + 2 NAD+ <=> UDP-glucuronate + 2 NADH + 2 H+ (R00286, EC 1.1.1.22). Catalysed by UDPglucose 6-dehydrogenase: BAPAT_5211, ugd (BAPAT_pXO10124).
  Ethanol <=> Acetaldehyde. Ethanol + NAD+ <=> Acetaldehyde + NADH + H+ (R00754, EC 1.1.1.1). Catalysed by alcohol dehydrogenase: BAPAT_2122, BAPAT_2484, BAPAT_3413; S-(hydroxymethyl)glutathione dehydrogenase / alcohol dehydrogenase: BAPAT_3004; acetaldehyde dehydrogenase / alcohol dehydrogenase: BAPAT_4414; alcohol dehydrogenase, propanol-preferring: BAPAT_2167.
  D-Fructose 1-phosphate <=> Glycerone phosphate. D-Fructose 1-phosphate <=> Glycerone phosphate + D-Glyceraldehyde (R02568, EC 4.1.2.13). Catalysed by fructose-bisphosphate aldolase, class II: BAPAT_2408, BAPAT_5349.
  beta-D-Glucose <=> D-Glucono-1,5-lactone. beta-D-Glucose + NAD+ <=> D-Glucono-1,5-lactone + NADH + H+ (R01520, EC 1.1.1.47). Catalysed by glucose 1-dehydrogenase: BAPAT_4764.
  beta-D-Glucose <=> D-Glucono-1,5-lactone. beta-D-Glucose + NADP+ <=> D-Glucono-1,5-lactone + NADPH + H+ (R01521, EC 1.1.1.47). Catalysed by glucose 1-dehydrogenase: BAPAT_4764.
  beta-D-Glucose <=> beta-D-Glucose 6-phosphate. ATP + beta-D-Glucose <=> ADP + beta-D-Glucose 6-phosphate (R01600, EC 2.7.1.2). Catalysed by glucokinase: BAPAT_4305.
  alpha-D-Glucose <=> alpha-D-Glucose 6-phosphate. ATP + alpha-D-Glucose <=> ADP + alpha-D-Glucose 6-phosphate (R01786, EC 2.7.1.2). Catalysed by glucokinase: BAPAT_4305.
  D-Glucose 1-phosphate <=> alpha-D-Glucose 6-phosphate (R00959, EC 5.4.2.2). Catalysed by phosphoglucomutase: BAPAT_4943.
  Butanal <=> Butanoyl-CoA. Butanal + CoA + NAD+ <=> Butanoyl-CoA + NADH + H+ (R01172, EC 1.2.1.10). Catalysed by acetaldehyde dehydrogenase / alcohol dehydrogenase: BAPAT_4414.
  Butanoyl-CoA <=> Crotonoyl-CoA. Butanoyl-CoA + FAD <=> FADH2 + Crotonoyl-CoA (R01175, EC 1.3.8.1). Catalysed by butyryl-CoA dehydrogenase: BAPAT_5355.
  myo-Inositol <=> 2,4,6/3,5-Pentahydroxycyclohexanone. myo-Inositol + NAD+ <=> 2,4,6/3,5-Pentahydroxycyclohexanone + NADH + H+ (R01183, EC 1.1.1.18). Catalysed by myo-inositol 2-dehydrogenase / D-chiro-inositol 1-dehydrogenase: BAPAT_2401.
  2,4,6/3,5-Pentahydroxycyclohexanone <=> 3D-3,5/4-Trihydroxycyclohexane-1,2-dione. 2,4,6/3,5-Pentahydroxycyclohexanone <=> 3D-3,5/4-Trihydroxycyclohexane-1,2-dione + H2O (R02782, EC 4.2.1.44). Catalysed by inosose dehydratase: BAPAT_2407.
  3D-3,5/4-Trihydroxycyclohexane-1,2-dione <=> 5-Deoxy-D-glucuronate. 3D-3,5/4-Trihydroxycyclohexane-1,2-dione + H2O <=> 5-Deoxy-D-glucuronate (R08603, EC 3.7.1.22). Catalysed by 3D-(3,5/4)-trihydroxycyclohexane-1,2-dione acylhydrolase (decyclizing): BAPAT_2405.
  2-Deoxy-5-keto-D-gluconic acid <=> 2-Deoxy-5-keto-D-gluconic acid 6-phosphate. 2-Deoxy-5-keto-D-gluconic acid + ATP <=> 2-Deoxy-5-keto-D-gluconic acid 6-phosphate + ADP (R05661, EC 2.7.1.92). Catalysed by 5-dehydro-2-deoxygluconokinase: BAPAT_2402.
  L-Homoserine <=> O-Phospho-L-homoserine. ATP + L-Homoserine <=> ADP + O-Phospho-L-homoserine (R01771, EC 2.7.1.39). Catalysed by homoserine kinase: BAPAT_1883.
  O-Phospho-L-homoserine <=> L-Threonine. O-Phospho-L-homoserine + H2O <=> L-Threonine + Orthophosphate (R01466, EC 4.2.3.1). Catalysed by threonine synthase: BAPAT_1882.
  L-Homoserine <=> L-Aspartate 4-semialdehyde. L-Homoserine + NAD+ <=> L-Aspartate 4-semialdehyde + NADH + H+ (R01773, EC 1.1.1.3). Catalysed by homoserine dehydrogenase: BAPAT_1881, BAPAT_2505, BAPAT_5420.
  L-Homoserine <=> L-Aspartate 4-semialdehyde. L-Homoserine + NADP+ <=> L-Aspartate 4-semialdehyde + NADPH + H+ (R01775, EC 1.1.1.3). Catalysed by homoserine dehydrogenase: BAPAT_1881, BAPAT_2505, BAPAT_5420.
  L-Homoserine <=> O-Succinyl-L-homoserine. Succinyl-CoA + L-Homoserine <=> CoA + O-Succinyl-L-homoserine (R01777, EC 2.3.1.46). Catalysed by homoserine O-acetyltransferase/O-succinyltransferase: BAPAT_4780; homoserine O-succinyltransferase/O-acetyltransferase: BAPAT_5421.
  (S)-Lactate <=> Pyruvate. (S)-Lactate + NAD+ <=> Pyruvate + NADH + H+ (R00703, EC 1.1.1.27). Catalysed by L-lactate dehydrogenase: BAPAT_1837, BAPAT_4915, BAPAT_5024.
  N-Succinyl-LL-2,6-diaminoheptanedioate <=> LL-2,6-Diaminoheptanedioate. N-Succinyl-LL-2,6-diaminoheptanedioate + H2O <=> Succinate + LL-2,6-Diaminoheptanedioate (R02734, EC 3.5.1.18). Catalysed by succinyl-diaminopimelate desuccinylase: BAPAT_4751.
  LL-2,6-Diaminoheptanedioate <=> meso-2,6-Diaminoheptanedioate (R02735, EC 5.1.1.7). Catalysed by diaminopimelate epimerase: BAPAT_4960.
  meso-2,6-Diaminoheptanedioate <=> L-Lysine. meso-2,6-Diaminoheptanedioate <=> L-Lysine + CO2 (R00451, EC 4.1.1.20). Catalysed by diaminopimelate decarboxylase: BAPAT_1356.
  L-Fuculose 1-phosphate <=> (S)-Lactaldehyde + Glycerone phosphate. L-Fuculose 1-phosphate <=> Glycerone phosphate + (S)-Lactaldehyde (R02262, EC 4.1.2.17). Catalysed by L-fuculose-phosphate aldolase: BAPAT_0325.
  D-Fructose <=> D-Fructose 1-phosphate. Protein N(pi)-phospho-L-histidine + D-Fructose <=> Protein histidine + D-Fructose 1-phosphate (R03232, EC 2.7.1.202). Catalysed by fructose PTS system EIIBC or EIIC component: BAPAT_3680.
  2-Carboxy-2,5-dihydro-5-oxofuran-2-acetate <=> 2-Oxo-2,3-dihydrofuran-5-acetate. 2-Carboxy-2,5-dihydro-5-oxofuran-2-acetate <=> 2-Oxo-2,3-dihydrofuran-5-acetate + CO2 (R03470, EC 4.1.1.44). Catalysed by 4-carboxymuconolactone decarboxylase: BAPAT_1853.
  D-Allose 6-phosphate <=> D-Allulose 6-phosphate (R09030, EC 5.3.1.6). Catalysed by ribose 5-phosphate isomerase B: BAPAT_5332.
  3-Hydroxy-3-(4-methylpent-3-en-1-yl)glutaryl-CoA <=> 7-Methyl-3-oxo-6-octenoyl-CoA. 3-Hydroxy-3-(4-methylpent-3-en-1-yl)glutaryl-CoA <=> 7-Methyl-3-oxo-6-octenoyl-CoA + Acetate (R08090, EC 4.1.3.4). Catalysed by hydroxymethylglutaryl-CoA lyase: BAPAT_2444.
  7-Methyl-3-oxo-6-octenoyl-CoA <=> 5-Methylhex-4-enoyl-CoA + Acetyl-CoA. 7-Methyl-3-oxo-6-octenoyl-CoA + CoA <=> 5-Methylhex-4-enoyl-CoA + Acetyl-CoA (R08091, EC 2.3.1.16). Catalysed by acetyl-CoA acyltransferase: BAPAT_5032.
  5-Methyl-3-oxo-4-hexenoyl-CoA <=> 3-Methylcrotonyl-CoA. 5-Methyl-3-oxo-4-hexenoyl-CoA + CoA <=> 3-Methylcrotonyl-CoA + Acetyl-CoA (R08095, EC 2.3.1.16). Catalysed by acetyl-CoA acyltransferase: BAPAT_5032.
  2-Aminoethylphosphonate <=> Phosphonoacetaldehyde. 2-Aminoethylphosphonate + Pyruvate <=> Phosphonoacetaldehyde + L-Alanine (R04152, EC 2.6.1.37). Catalysed by 2-aminoethylphosphonate-pyruvate transaminase: BAPAT_1259.
  O-Phospho-L-serine <=> 3-Phosphonooxypyruvate. O-Phospho-L-serine + 2-Oxoglutarate <=> 3-Phosphonooxypyruvate + L-Glutamate (R04173, EC 2.6.1.52). Catalysed by phosphoserine aminotransferase: BAPAT_3177.
  2,3,4,5-Tetrahydrodipicolinate <=> (2S,4S)-4-Hydroxy-2,3,4,5-tetrahydrodipicolinate. 2,3,4,5-Tetrahydrodipicolinate + NAD+ + H2O <=> (2S,4S)-4-Hydroxy-2,3,4,5-tetrahydrodipicolinate + NADH + H+ (R04198, EC 1.17.1.8). Catalysed by 4-hydroxy-tetrahydrodipicolinate reductase: BAPAT_1468.
  2,3,4,5-Tetrahydrodipicolinate <=> (2S,4S)-4-Hydroxy-2,3,4,5-tetrahydrodipicolinate. 2,3,4,5-Tetrahydrodipicolinate + NADP+ + H2O <=> (2S,4S)-4-Hydroxy-2,3,4,5-tetrahydrodipicolinate + NADPH + H+ (R04199, EC 1.17.1.8). Catalysed by 4-hydroxy-tetrahydrodipicolinate reductase: BAPAT_1468.
  N-Succinyl-LL-2,6-diaminoheptanedioate <=> N-Succinyl-2-L-amino-6-oxoheptanedioate. N-Succinyl-LL-2,6-diaminoheptanedioate + 2-Oxoglutarate <=> N-Succinyl-2-L-amino-6-oxoheptanedioate + L-Glutamate (R04475, EC 2.6.1.17). Catalysed by acetylornithine/N-succinyldiaminopimelate aminotransferase: BAPAT_2904, BAPAT_4176.
  3-Sulfocatechol <=> 2-Hydroxymuconate. 3-Sulfocatechol + Oxygen + H2O <=> 2-Hydroxymuconate + Sulfite (R07795, EC 1.13.11.2). Catalysed by catechol 2,3-dioxygenase: BAPAT_3434, BAPAT_4403.
  Parathion <=> Paraoxon. Parathion + [Reduced NADPH---hemoprotein reductase] + Oxygen <=> Paraoxon + [Oxidized NADPH---hemoprotein reductase] + Sulfur + H2O (R05259, EC 1.14.14.1). Catalysed by cytochrome P450 / NADPH-cytochrome P450 reductase: BAPAT_3089.
  Chloroacetaldehyde <=> Chloroacetic acid. Chloroacetaldehyde + NAD+ + H2O <=> Chloroacetic acid + NADH + H+ (R05286, EC 1.2.1.3). Catalysed by aldehyde dehydrogenase (NAD+): BAPAT_1216, BAPAT_2720, BAPAT_3457.
  Chloroacetic acid <=> Glycolate. Chloroacetic acid + H2O <=> Glycolate + Hydrochloric acid (R05287, EC 3.8.1.2). Catalysed by 2-haloacid dehalogenase: BAPAT_3247, BAPAT_5424.
  trans-3-Chloro-2-propene-1-ol <=> trans-3-Chloroallyl aldehyde. trans-3-Chloro-2-propene-1-ol + NAD+ <=> trans-3-Chloroallyl aldehyde + NADH + H+ (R05233, EC 1.1.1.1). Catalysed by alcohol dehydrogenase: BAPAT_2122, BAPAT_2484, BAPAT_3413; S-(hydroxymethyl)glutathione dehydrogenase / alcohol dehydrogenase: BAPAT_3004; acetaldehyde dehydrogenase / alcohol dehydrogenase: BAPAT_4414; alcohol dehydrogenase, propanol-preferring: BAPAT_2167.
  trans-3-Chloroallyl aldehyde <=> trans-3-Chloroacrylic acid. trans-3-Chloroallyl aldehyde + H2O <=> trans-3-Chloroacrylic acid + 2 H+ (R05237, EC 1.2.1.3). Catalysed by aldehyde dehydrogenase (NAD+): BAPAT_1216, BAPAT_2720, BAPAT_3457.
  cis-3-Chloro-2-propene-1-ol <=> cis-3-Chloroallyl aldehyde. cis-3-Chloro-2-propene-1-ol + NAD+ <=> cis-3-Chloroallyl aldehyde + NADH + H+ (R05234, EC 1.1.1.1). Catalysed by alcohol dehydrogenase: BAPAT_2122, BAPAT_2484, BAPAT_3413; S-(hydroxymethyl)glutathione dehydrogenase / alcohol dehydrogenase: BAPAT_3004; acetaldehyde dehydrogenase / alcohol dehydrogenase: BAPAT_4414; alcohol dehydrogenase, propanol-preferring: BAPAT_2167.
  cis-3-Chloroallyl aldehyde <=> cis-3-Chloroacrylic acid. cis-3-Chloroallyl aldehyde + H2O <=> cis-3-Chloroacrylic acid + 2 H+ (R05238, EC 1.2.1.3). Catalysed by aldehyde dehydrogenase (NAD+): BAPAT_1216, BAPAT_2720, BAPAT_3457.
  3-Vinylcatechol <=> 2-Hydroxy-6-oxoocta-2,4,7-trienoate. 3-Vinylcatechol + Oxygen <=> 2-Hydroxy-6-oxoocta-2,4,7-trienoate (R05404, EC 1.13.11.2). Catalysed by catechol 2,3-dioxygenase: BAPAT_3434, BAPAT_4403.
  Benzoylacetyl-CoA <=> Benzoyl-CoA. Benzoylacetyl-CoA + CoA <=> Benzoyl-CoA + Acetyl-CoA (R05506, EC 2.3.1.16). Catalysed by acetyl-CoA acyltransferase: BAPAT_5032.
  4-Chlorocatechol <=> 5-Chloro-2-hydroxymuconic semialdehyde. 4-Chlorocatechol + Oxygen <=> 5-Chloro-2-hydroxymuconic semialdehyde (R05406, EC 1.13.11.2). Catalysed by catechol 2,3-dioxygenase: BAPAT_3434, BAPAT_4403.
  Ferulate <=> Feruloyl-CoA. Ferulate + CoA + ATP <=> Feruloyl-CoA + Products of ATP breakdown (R05744, EC 6.2.1.34). Catalysed by trans-feruloyl-CoA synthase: BAPAT_1842.
  1-Hydroxymethylnaphthalene <=> 1-Naphthaldehyde. 1-Hydroxymethylnaphthalene + NAD+ <=> 1-Naphthaldehyde + NADH + H+ (R06917, EC 1.1.1.1). Catalysed by alcohol dehydrogenase: BAPAT_2122, BAPAT_2484, BAPAT_3413; S-(hydroxymethyl)glutathione dehydrogenase / alcohol dehydrogenase: BAPAT_3004; acetaldehyde dehydrogenase / alcohol dehydrogenase: BAPAT_4414; alcohol dehydrogenase, propanol-preferring: BAPAT_2167.
  (2-Naphthyl)methanol <=> 2-Naphthaldehyde. (2-Naphthyl)methanol + NAD+ <=> 2-Naphthaldehyde + NADH + H+ (R06927, EC 1.1.1.1). Catalysed by alcohol dehydrogenase: BAPAT_2122, BAPAT_2484, BAPAT_3413; S-(hydroxymethyl)glutathione dehydrogenase / alcohol dehydrogenase: BAPAT_3004; acetaldehyde dehydrogenase / alcohol dehydrogenase: BAPAT_4414; alcohol dehydrogenase, propanol-preferring: BAPAT_2167.
  2-Phenylacetamide <=> Phenylacetic acid. 2-Phenylacetamide + H2O <=> Phenylacetic acid + Ammonia (R02540, EC 3.5.1.4). Catalysed by amidase: BAPAT_1835, BAPAT_1979, BAPAT_2491.
  3-Hydroxy-5-oxohexanoate <=> 3-Hydroxy-5-oxohexanoyl-CoA. 3-Hydroxy-5-oxohexanoate + Acetyl-CoA <=> 3-Hydroxy-5-oxohexanoyl-CoA + Acetate (R07832, EC 2.8.3.8). Catalysed by acetate CoA/acetoacetate CoA-transferase alpha subunit: BAPAT_2195; acetate CoA/acetoacetate CoA-transferase beta subunit: BAPAT_2196.
  Benzamide <=> Benzoate. Benzamide + H2O <=> Benzoate + Ammonia (R05590, EC 3.5.1.4). Catalysed by amidase: BAPAT_1835, BAPAT_1979, BAPAT_2491.
  L-Fucose <=> L-Fucono-1,5-lactone. L-Fucose + NAD+ <=> L-Fucono-1,5-lactone + NADH + H+ (R08926, EC 1.1.1.122). Catalysed by D-threo-aldose 1-dehydrogenase: BAPAT_3314, BAPAT_4871.
  1D-chiro-Inositol <=> 1-Keto-D-chiro-inositol. 1D-chiro-Inositol + NAD+ <=> 1-Keto-D-chiro-inositol + NADH + H+ (R09951, EC 1.1.1.369). Catalysed by myo-inositol 2-dehydrogenase / D-chiro-inositol 1-dehydrogenase: BAPAT_2401.
  Methanesulfonic acid <=> Sulfite. Methanesulfonic acid + Reduced FMN + Oxygen <=> FMN + Sulfite + H2O + Formaldehyde (R10206, EC 1.14.14.34, 1.14.14.5). Catalysed by alkanesulfonate monooxygenase: BAPAT_2798.
  3,24-Dioxocholest-4-en-26-oyl-CoA <=> 3-Oxochol-4-en-24-oyl-CoA. 3,24-Dioxocholest-4-en-26-oyl-CoA + CoA <=> 3-Oxochol-4-en-24-oyl-CoA + Propanoyl-CoA (R13467, EC 2.3.1.16). Catalysed by acetyl-CoA acyltransferase: BAPAT_5032.
  3,22-Dioxochol-4-en-24-oyl-CoA <=> 3-Oxopregnene-20-carboxyl-CoA. 3,22-Dioxochol-4-en-24-oyl-CoA + CoA <=> 3-Oxopregnene-20-carboxyl-CoA + Acetyl-CoA (R13471, EC 2.3.1.16). Catalysed by acetyl-CoA acyltransferase: BAPAT_5032.
  3-[(3aS,4S,5R,7aS)-5-Hydroxy-7a-methyl-1-oxooctahydro-1H-inden-4-yl]-3-oxopropanoyl-CoA <=> (3aS,4S,5R,7aS)-5-Hydroxy-7a-methyl-1-oxooctahydro-1H-indene-4-carboxyl-CoA + Acetyl-CoA. 3-[(3aS,4S,5R,7aS)-5-Hydroxy-7a-methyl-1-oxooctahydro-1H-inden-4-yl]-3-oxopropanoyl-CoA + CoA <=> (3aS,4S,5R,7aS)-5-Hydroxy-7a-methyl-1-oxooctahydro-1H-indene-4-carboxyl-CoA + Acetyl-CoA (R13479, EC 2.3.1.16). Catalysed by acetyl-CoA acyltransferase: BAPAT_5032.
  9-Carboxy-6-methyl-3,7-dioxononanoyl-CoA <=> 7-Carboxy-4-methyl-5-oxoheptanoyl-CoA. 9-Carboxy-6-methyl-3,7-dioxononanoyl-CoA + CoA <=> 7-Carboxy-4-methyl-5-oxoheptanoyl-CoA + Acetyl-CoA (R13483, EC 2.3.1.16). Catalysed by acetyl-CoA acyltransferase: BAPAT_5032.

## Modules complete in this genome
  Pentose phosphate pathway (Pentose phosphate cycle) (M00004)
  Pentose phosphate pathway, oxidative phase, glucose-6P => ribulose-5P (M00006)
  Pentose phosphate pathway, non-oxidative phase, fructose-6P => ribose-5P (M00007)
  Phosphate acetyltransferase-acetate kinase pathway, acetyl-CoA => acetate (M00579)
  Methylcitrate cycle (M00982)
